A KEGG organism pathway
Organism: Chiloscyllium plagiosum (whitespotted bambooshark) (Eukaryotes > Animals > other Vertebrates > Cartilaginous fishes) (part 12 of 13)
Projected from a reference pathway through KEGG orthologs, so not all of it need apply to this organism.

Further reactions:
- CMP-N-trimethyl-2-aminoethylphosphonate <=> Diacylglyceryl-N-trimethyl-2-aminoethylphosphonate. CMP-N-trimethyl-2-aminoethylphosphonate + 1,2-Diacyl-sn-glycerol <=> CMP + Diacylglyceryl-N-trimethyl-2-aminoethylphosphonate (R04922, EC 2.7.8.2). Catalysed by diacylglycerol cholinephosphotransferase: 122559338; choline/ethanolamine phosphotransferase: 122563337.
- beta-D-Fructose 2,6-bisphosphate <=> beta-D-Fructose 6-phosphate. beta-D-Fructose 2,6-bisphosphate + H2O <=> beta-D-Fructose 6-phosphate + Orthophosphate (R02731, EC 3.1.3.46). Catalysed by 6-phosphofructo-2-kinase / fructose-2,6-biphosphatase 3: pfkfb3 (122561855); fructose-2,6-bisphosphatase: tigara (122561454).
- beta-D-Fructose 6-phosphate <=> alpha-D-Glucose 6-phosphate. alpha-D-Glucose 6-phosphate <=> beta-D-Fructose 6-phosphate (R02740, EC 5.3.1.9). Catalysed by glucose-6-phosphate isomerase: gpib.
- 2-Deoxy-D-ribose 1-phosphate <=> 2-Deoxy-D-ribose 5-phosphate (R02749, EC 5.4.2.7). Catalysed by phosphoglucomutase / phosphopentomutase: pgm2.
- 2-Deoxy-D-ribose 5-phosphate <=> D-Glyceraldehyde 3-phosphate. 2-Deoxy-D-ribose 5-phosphate <=> D-Glyceraldehyde 3-phosphate + Acetaldehyde (R01066, EC 4.1.2.4). Catalysed by deoxyribose-phosphate aldolase: dera (122561618).
- 2-Deoxy-D-ribose 5-phosphate <=> Deoxyribose. 2-Deoxy-D-ribose 5-phosphate + ADP <=> Deoxyribose + ATP (R02750, EC 2.7.1.15). Catalysed by ribokinase: rbks.
- (3R)-3-Hydroxyacyl-[acyl-carrier protein] <=> trans-2,3-Dehydroacyl-[acyl-carrier protein]. (3R)-3-Hydroxyacyl-[acyl-carrier protein] <=> trans-2,3-Dehydroacyl-[acyl-carrier protein] + H2O (R10208, EC 4.2.1.-). Catalysed by 3-hydroxyacyl-thioester dehydratase, animal type: 122559038.
- P1,P4-Bis(5'-xanthosyl) tetraphosphate <=> XTP. P1,P4-Bis(5'-xanthosyl) tetraphosphate + H2O <=> XTP + Xanthosine 5'-phosphate (R02805, EC 3.6.1.17). Catalysed by bis(5'-nucleosidyl)-tetraphosphatase: nudt2.
- XTP <=> Xanthosine 5'-phosphate. XTP + H2O <=> Xanthosine 5'-phosphate + Diphosphate (R02720, EC 3.6.1.66). Catalysed by XTP/dITP diphosphohydrolase: itpa.
- 21-Deoxycortisol <=> Cortisol. 21-Deoxycortisol + [Reduced NADPH---hemoprotein reductase] + Oxygen <=> Cortisol + [Oxidized NADPH---hemoprotein reductase] + H2O (R02838, EC 1.14.14.16). Catalysed by steroid 21-monooxygenase: cyp21a2.
- 5-Hydroxyindoleacetaldehyde <=> Serotonin. Serotonin + H2O + Oxygen <=> 5-Hydroxyindoleacetaldehyde + Ammonia + Hydrogen peroxide (R02908, EC 1.4.3.4). Catalysed by monoamine oxidase: maoa, 122557182.
- Pantetheine <=> Pantetheine 4'-phosphate. ATP + Pantetheine <=> ADP + Pantetheine 4'-phosphate (R02971, EC 2.7.1.33). Catalysed by type II pantothenate kinase: 122554916, 122556766, 122561380.
- Leukotriene B4 <=> Leukotriene A4. Leukotriene A4 + H2O <=> Leukotriene B4 (R03057, EC 3.3.2.6). Catalysed by leukotriene-A4 hydrolase: lta4h (122561540).
- Leukotriene A4 <=> 5(S)-HPETE. 5(S)-HPETE <=> Leukotriene A4 + H2O (R03058, EC 1.13.11.34). Catalysed by arachidonate 5-lipoxygenase: 122541744.
- 5(S)-HPETE <=> Arachidonate. Arachidonate + Oxygen <=> 5(S)-HPETE (R01595, EC 1.13.11.34). Catalysed by arachidonate 5-lipoxygenase: 122541744.
- 5(S)-HPETE <=> 5(S)-HETE. 2 Glutathione + 5(S)-HPETE <=> Glutathione disulfide + 5(S)-HETE + H2O (R07034, EC 1.11.1.12). Catalysed by phospholipid-hydroperoxide glutathione peroxidase: 122565353.
- Leukotriene C4 <=> Leukotriene A4. Leukotriene A4 + Glutathione <=> Leukotriene C4 (R03059, EC 4.4.1.20). Catalysed by leukotriene-C4 synthase: ltc4s (122556460).
- 3-Mercaptolactate <=> Mercaptopyruvate. 3-Mercaptolactate + NAD+ <=> Mercaptopyruvate + NADH + H+ (R03104, EC 1.1.1.27). Catalysed by L-lactate dehydrogenase: 122557617, ldha, ldhba.
- N-Formyl-L-aspartate <=> L-Aspartate. N-Formyl-L-aspartate + H2O <=> Formate + L-Aspartate (R00526, EC 3.5.1.15). Catalysed by aspartoacylase: aspa.
- 4-Trimethylammoniobutanal <=> 4-Trimethylammoniobutanoate. 4-Trimethylammoniobutanal + NAD+ + H2O <=> 4-Trimethylammoniobutanoate + NADH + H+ (R03283, EC 1.2.1.3, 1.2.1.47). Catalysed by aldehyde dehydrogenase (NAD+): aldh16a1, 122562400, 122563925, 122563929; aldehyde dehydrogenase family 9 member A1: 122554585; aldehyde dehydrogenase family 7 member A1: aldh7a1.
- 4-Trimethylammoniobutanoate <=> Carnitine. 4-Trimethylammoniobutanoate + 2-Oxoglutarate + Oxygen <=> Carnitine + Succinate + CO2 (R02397, EC 1.14.11.1). Catalysed by gamma-butyrobetaine dioxygenase: bbox1 (122558075).
- Pseudouridine <=> Pseudouridine 5'-phosphate. ATP + Pseudouridine <=> ADP + Pseudouridine 5'-phosphate (R03315, EC 2.7.1.83). Catalysed by pseudouridylate synthase / pseudouridine kinase: zgc:136858.
- D-myo-Inositol 1,3-bisphosphate <=> Inositol 1-phosphate. D-myo-Inositol 1,3-bisphosphate + H2O <=> Inositol 1-phosphate + Orthophosphate (R03330, EC 3.1.3.64). Catalysed by myotubularin: mtm1.
- Protein lysine <=> Procollagen 5-hydroxy-L-lysine. Protein lysine + 2-Oxoglutarate + Oxygen <=> Procollagen 5-hydroxy-L-lysine + Succinate + CO2 (R03376, EC 1.14.11.4). Catalysed by procollagen-lysine,2-oxoglutarate 5-dioxygenase 1: plod1a (122540335); procollagen-lysine,2-oxoglutarate 5-dioxygenase 2: plod2 (122556181); lysyl hydroxylase/galactosyltransferase/glucosyltransferase: plod3 (122544351).
- Procollagen 5-hydroxy-L-lysine <=> 5-(D-Galactosyloxy)-L-lysine-procollagen. UDP-alpha-D-galactose + Procollagen 5-hydroxy-L-lysine <=> UDP + 5-(D-Galactosyloxy)-L-lysine-procollagen (R03380, EC 2.4.1.50). Catalysed by collagen beta-1,O-galactosyltransferase: colgalt1b (122552171), 122554608, cercam (122564938); lysyl hydroxylase/galactosyltransferase/glucosyltransferase: plod3.
- L-Hydroxylysine <=> 5-Phosphooxy-L-lysine. GTP + L-Hydroxylysine <=> GDP + 5-Phosphooxy-L-lysine (R03378, EC 2.7.1.81). Catalysed by hydroxylysine kinase: 122542456, 122542457.
- 5-Phosphooxy-L-lysine <=> L-2-Aminoadipate 6-semialdehyde. 5-Phosphooxy-L-lysine + H2O <=> L-2-Aminoadipate 6-semialdehyde + Ammonia + Orthophosphate (R10270, EC 4.2.3.134). Catalysed by 5-phosphonooxy-L-lysine phospho-lyase: phykpl (122556636).
- 1-(1-Alkenyl)-sn-glycero-3-phosphoethanolamine <=> sn-Glycero-3-phosphoethanolamine. 1-(1-Alkenyl)-sn-glycero-3-phosphoethanolamine + H2O <=> Aldehyde + sn-Glycero-3-phosphoethanolamine (R03415, EC 3.3.2.2). Catalysed by alkenylglycerophosphocholine hydrolase: 122541963, 122543113, 122543114, tmem86a (122557871), 122559399.
- N6,N6,N6-Trimethyl-L-lysine <=> (3S)-3-Hydroxy-N6,N6,N6-trimethyl-L-lysine. N6,N6,N6-Trimethyl-L-lysine + 2-Oxoglutarate + Oxygen <=> (3S)-3-Hydroxy-N6,N6,N6-trimethyl-L-lysine + Succinate + CO2 (R03451, EC 1.14.11.8). Catalysed by trimethyllysine dioxygenase: tmlhe (122557186).
- 1D-myo-Inositol 3,4,5,6-tetrakisphosphate <=> 1D-myo-Inositol 1,3,4,5,6-pentakisphosphate. ATP + 1D-myo-Inositol 3,4,5,6-tetrakisphosphate <=> ADP + 1D-myo-Inositol 1,3,4,5,6-pentakisphosphate (R03479, EC 2.7.1.134). Catalysed by inositol-1,3,4-trisphosphate 5/6-kinase / inositol-tetrakisphosphate 1-kinase: 122542774, itpk1a.
- Phylloquinone <=> Vitamin K1 epoxide. Phylloquinone + Oxidized dithiothreitol + H2O <=> Vitamin K1 epoxide + Dithiothreitol (R03511, EC 1.17.4.4). Catalysed by vitamin-K-epoxide reductase (warfarin-sensitive): 122542369, vkorc1l1 (122564075).
- 2-Hydroxyglutarate <=> 2-Oxoglutarate. 2-Hydroxyglutarate + FAD <=> 2-Oxoglutarate + FADH2 (R03534, EC 1.1.99.2). Catalysed by 2-hydroxyglutarate dehydrogenase: l2hgdh (122553583).
- Carbamate <=> Carbamoyl phosphate. ATP + Carbamate <=> ADP + Carbamoyl phosphate (R01395, EC 6.3.5.5). Catalysed by carbamoyl-phosphate synthase / aspartate carbamoyltransferase / dihydroorotase: cad.
- L-Selenocysteine <=> L-Alanine + Hydrogen selenide. L-Selenocysteine + Reduced acceptor <=> Hydrogen selenide + L-Alanine + Acceptor (R03599, EC 4.4.1.16). Catalysed by selenocysteine lyase: scly (122555742).
- Hydrogen selenide <=> Selenophosphoric acid. ATP + Hydrogen selenide + H2O <=> AMP + Selenophosphoric acid + Orthophosphate (R03595, EC 2.7.9.3). Catalysed by selenide, water dikinase: sephs1 (122561871).
- Selenophosphoric acid <=> L-Selenocysteinyl-tRNA(Sec). O-Phosphoseryl-tRNA(Sec) + Selenophosphoric acid + H2O <=> L-Selenocysteinyl-tRNA(Sec) + 2 Orthophosphate (R08224, EC 2.9.1.2). Catalysed by O-phospho-L-seryl-tRNASec:L-selenocysteinyl-tRNA synthase: sepsecs (122551599).
- Linoleate <=> Phosphatidylcholine. Phosphatidylcholine + H2O <=> 1-Acyl-sn-glycero-3-phosphocholine + Linoleate (R07064, EC 3.1.1.4). Catalysed by secretory phospholipase A2: 122541712, pla2g12b, 122542977, 122548778, 122558063, pla2g10, pla2g1b, 122562488, 122562836, proca1; phospholipase B1, membrane-associated: plb1, si:dkey-177p2.18; cytosolic phospholipase A2: 122553857, 122554454; calcium-independent phospholipase A2: pla2g6; HRAS-like suppressor 3: 122545609, 122548189.
- Glutaminyl-tRNA <=> L-Glutamine. ATP + L-Glutamine + tRNA(Gln) <=> AMP + Diphosphate + Glutaminyl-tRNA (R03652, EC 6.1.1.18). Catalysed by glutaminyl-tRNA synthetase: qars1 (122559267).
- L-Dopachrome <=> 5,6-Dihydroxyindole-2-carboxylate (R03673, EC 5.3.3.12). Catalysed by dopachrome tautomerase: dct (122550551).
- 5,6-Dihydroxyindole-2-carboxylate <=> 5,6-Indolequinone-2-carboxylic acid. 2 5,6-Dihydroxyindole-2-carboxylate + Oxygen <=> 2 5,6-Indolequinone-2-carboxylic acid + 2 H2O (R08965, EC 1.14.18.-). Catalysed by tyrosinase-related protein 1: 122546154, 122547404, 122562109.
- 5,6-Dihydroxyindole <=> Indole-5,6-quinone. 2 5,6-Dihydroxyindole + Oxygen <=> 2 Indole-5,6-quinone + 2 H2O (R04884, EC 1.14.18.1). Catalysed by tyrosinase: tyr.
- Aminoacetone <=> Methylglyoxal. Aminoacetone + H2O + Oxygen <=> Methylglyoxal + Ammonia + Hydrogen peroxide (R02529, EC 1.4.3.21, 1.4.3.4). Catalysed by monoamine oxidase: maoa, 122557182; primary-amine oxidase: 122539867.
- Linoleoyl-CoA <=> gamma-Linolenoyl-CoA. Linoleoyl-CoA + 2 Ferrocytochrome b5 + Oxygen + 2 H+ <=> gamma-Linolenoyl-CoA + 2 Ferricytochrome b5 + 2 H2O (R03814, EC 1.14.19.3). Catalysed by acyl-CoA 6-desaturase (Delta-6 desaturase): fads2 (122557873).
- Tryparedoxin <=> Tryparedoxin disulfide. 2'-Deoxyribonucleoside diphosphate + Tryparedoxin disulfide + H2O <=> Ribonucleoside diphosphate + Tryparedoxin (R08363, EC 1.17.4.1). Catalysed by ribonucleoside-diphosphate reductase subunit M1: rrm1; ribonucleoside-diphosphate reductase subunit M2: rrm2, rrm2l.
- Protein lysine <=> Protein N6-methyl-L-lysine. Protein lysine + S-Adenosyl-L-methionine <=> Protein N6-methyl-L-lysine + S-Adenosyl-L-homocysteine (R03875, EC 2.1.1.354, 2.1.1.355, 2.1.1.356, 2.1.1.357, 2.1.1.359, 2.1.1.360, 2.1.1.361, 2.1.1.364, 2.1.1.367, 2.1.1.370, 2.1.1.371, 2.1.1.60). Catalysed by [histone H3]-lysine9 N-methyltransferase (ecotropic virus integration site 1 protein): mecom (122556249); [histone H3]-lysine4 N-trimethyltransferase ASH1L: ash1l (122544720); [histone H3]-lysine4 N-trimethyltransferase MLL1: kmt2a (122540591); [histone H3]-lysine4 N-trimethyltransferase MLL2: kmt2d (122543312); [histone H3]-lysine4 N-trimethyltransferase MLL3: kmt2ca (122550327); [histone H3]-lysine4 N-trimethyltransferase MLL5: kmt2e (122561751); [histone H3]-lysine9 N-trimethyltransferase SUV39H: 122561879; [histone H3]-lysine9 N-trimethyltransferase EHMT: 122541532, 122564772; [histone H3]-lysine36 N-trimethyltransferase: setd2 (122548953); [histone H3]-lysine36 N-dimethyltransferase NSD2: nsd2 (122560590); [histone H3]-lysine4 N-dimethyltransferase / [histone H3]-lysine27 N-dimethyltransferase: nsd3 (122543120); [histone H3]-lysine4/36 N-trimethyltransferase SMYD: 122552518, smyd3 (122552641), smyd2a (122552831); [histone H3]-lysine79 N-trimethyltransferase: dot1l (122565329); [histone H4]-lysine20 N-methyltransferase SETD8: 122551012; [histone H3]-lysine27 N-trimethyltransferase EZH2: ezh2 (122550253); [histone H3]-lysine4 N-methyltransferase: setd7 (122539362); [histone H3]-lysine9 N-trimethyltransferase PRDM2: prdm2a (122540241); [histone H3]-lysine36 N-dimethyltransferase SETMAR: setmar (122559174); [histone H3]-lysine9 N-trimethyltransferase SETDB2: setdb2 (122554951); calmodulin-lysine N-methyltransferase: camkmt (122552735); [histone H4]-lysine20 N-methyltransferase PRDM6: prdm6 (122565544); [histone H3]-lysine4 N-trimethyltransferase PRDM7/9: prdm9 (122544252), 122557960; [histone H3]-lysine9 N-methyltransferase: prdm16 (122540386).
- Protein N6-methyl-L-lysine <=> Protein N6,N6-dimethyl-L-lysine. S-Adenosyl-L-methionine + Protein N6-methyl-L-lysine <=> S-Adenosyl-L-homocysteine + Protein N6,N6-dimethyl-L-lysine (R04866, EC 2.1.1.354, 2.1.1.355, 2.1.1.356, 2.1.1.357, 2.1.1.359, 2.1.1.360, 2.1.1.362, 2.1.1.370, 2.1.1.371, 2.1.1.60). Catalysed by [histone H3]-lysine4 N-trimethyltransferase ASH1L: ash1l; [histone H3]-lysine4 N-trimethyltransferase MLL1: kmt2a; [histone H3]-lysine4 N-trimethyltransferase MLL2: kmt2d; [histone H3]-lysine4 N-trimethyltransferase MLL3: kmt2ca; [histone H3]-lysine4 N-trimethyltransferase MLL5: kmt2e; [histone H3]-lysine9 N-trimethyltransferase SUV39H: 122561879; [histone H3]-lysine9 N-trimethyltransferase EHMT: 122541532, 122564772; [histone H3]-lysine36 N-trimethyltransferase: setd2; [histone H3]-lysine36 N-dimethyltransferase NSD2: nsd2; [histone H3]-lysine4 N-dimethyltransferase / [histone H3]-lysine27 N-dimethyltransferase: nsd3; [histone H3]-lysine4/36 N-trimethyltransferase SMYD: 122552518, smyd3, smyd2a; [histone H3]-lysine79 N-trimethyltransferase: dot1l; [histone H4]-N-methyl-L-lysine20 N-methyltransferase: 122542218, kmt5b (122557830); [histone H3]-lysine27 N-trimethyltransferase EZH2: ezh2; [histone H3]-lysine9 N-trimethyltransferase PRDM2: prdm2a; [histone H3]-lysine36 N-dimethyltransferase SETMAR: setmar; [histone H3]-lysine9 N-trimethyltransferase SETDB2: setdb2; calmodulin-lysine N-methyltransferase: camkmt; [histone H3]-lysine4 N-trimethyltransferase PRDM7/9: prdm9, 122557960.
- Protein N6,N6-dimethyl-L-lysine <=> Protein N6,N6,N6-trimethyl-L-lysine. S-Adenosyl-L-methionine + Protein N6,N6-dimethyl-L-lysine <=> S-Adenosyl-L-homocysteine + Protein N6,N6,N6-trimethyl-L-lysine (R04867, EC 2.1.1.354, 2.1.1.355, 2.1.1.356, 2.1.1.359, 2.1.1.360, 2.1.1.60). Catalysed by [histone H3]-lysine4 N-trimethyltransferase ASH1L: ash1l; [histone H3]-lysine4 N-trimethyltransferase MLL1: kmt2a; [histone H3]-lysine4 N-trimethyltransferase MLL2: kmt2d; [histone H3]-lysine4 N-trimethyltransferase MLL3: kmt2ca; [histone H3]-lysine4 N-trimethyltransferase MLL5: kmt2e; [histone H3]-lysine9 N-trimethyltransferase SUV39H: 122561879; [histone H3]-lysine9 N-trimethyltransferase EHMT: 122541532, 122564772; [histone H3]-lysine36 N-trimethyltransferase: setd2; [histone H3]-lysine36 N-dimethyltransferase NSD2: nsd2; [histone H3]-lysine4 N-dimethyltransferase / [histone H3]-lysine27 N-dimethyltransferase: nsd3; [histone H3]-lysine4/36 N-trimethyltransferase SMYD: 122552518, smyd3, smyd2a; [histone H3]-lysine79 N-trimethyltransferase: dot1l; [histone H3]-lysine27 N-trimethyltransferase EZH2: ezh2; [histone H3]-lysine9 N-trimethyltransferase PRDM2: prdm2a; [histone H3]-lysine9 N-trimethyltransferase SETDB2: setdb2; calmodulin-lysine N-methyltransferase: camkmt; [histone H3]-lysine4 N-trimethyltransferase PRDM7/9: prdm9, 122557960.
- Glutaminyl-tRNA <=> L-Glutamyl-tRNA(Gln). Glutaminyl-tRNA + L-Glutamate + Orthophosphate + ADP <=> L-Glutamyl-tRNA(Gln) + L-Glutamine + ATP + H2O (R03905, EC 6.3.5.7). Catalysed by aspartyl-tRNA(Asn)/glutamyl-tRNA(Gln) amidotransferase subunit A: qrsl1 (122548420); aspartyl-tRNA(Asn)/glutamyl-tRNA(Gln) amidotransferase subunit B: gatb (122554542); aspartyl-tRNA(Asn)/glutamyl-tRNA(Gln) amidotransferase subunit C: gatc (122562781).
- Chondroitin <=> Dermatan (R04104, EC 5.1.3.19). Catalysed by chondroitin-glucuronate 5-epimerase: dse (122545928), 122548839.
- 3-Hydroxyisovaleryl-CoA <=> 3-Methylcrotonyl-CoA. 3-Hydroxyisovaleryl-CoA <=> 3-Methylcrotonyl-CoA + H2O (R04137, EC 4.2.1.17). Catalysed by enoyl-CoA hydratase: echs1; enoyl-CoA hydratase / long-chain 3-hydroxyacyl-CoA dehydrogenase: hadhaa.
- 2-Acyl-1-alkyl-sn-glycero-3-phosphate <=> 1-Alkyl-2-acylglycerol. 2-Acyl-1-alkyl-sn-glycero-3-phosphate + H2O <=> 1-Alkyl-2-acylglycerol + Orthophosphate (R04162, EC 3.1.3.4). Catalysed by phospholipid phosphatase: plpp1a, 122552203, plpp3, 122565378.
- Globoside <=> alpha-D-Galactosyl-(1->4)-beta-D-galactosyl-(1->4)-beta-D-glucosyl-(1<->1)-ceramide. alpha-D-Galactosyl-(1->4)-beta-D-galactosyl-(1->4)-beta-D-glucosyl-(1<->1)-ceramide + N-Acetyl-D-galactosamine <=> Globoside + H2O (R04184, EC 3.2.1.52). Catalysed by hexosaminidase: hexb.
- alpha-D-Galactosyl-(1->4)-beta-D-galactosyl-(1->4)-beta-D-glucosyl-(1<->1)-ceramide <=> Lactosylceramide. alpha-D-Galactosyl-(1->4)-beta-D-galactosyl-(1->4)-beta-D-glucosyl-(1<->1)-ceramide + H2O <=> D-Galactose + Lactosylceramide (R03618, EC 3.2.1.22). Catalysed by alpha-galactosidase: gla.
- (2S,3S)-3-Hydroxy-2-methylbutanoyl-CoA <=> 2-Methylacetoacetyl-CoA. (2S,3S)-3-Hydroxy-2-methylbutanoyl-CoA + NAD+ <=> 2-Methylacetoacetyl-CoA + NADH + H+ (R04203, EC 1.1.1.178, 1.1.1.35). Catalysed by 3-hydroxyacyl-CoA dehydrogenase: hadh; 3-hydroxyacyl-CoA dehydrogenase / 3-hydroxy-2-methylbutyryl-CoA dehydrogenase: hsd17b10 (122542360).
- (2S,3S)-3-Hydroxy-2-methylbutanoyl-CoA <=> 2-Methylbut-2-enoyl-CoA. (2S,3S)-3-Hydroxy-2-methylbutanoyl-CoA <=> 2-Methylbut-2-enoyl-CoA + H2O (R04204, EC 4.2.1.17). Catalysed by enoyl-CoA hydratase: echs1; enoyl-CoA hydratase / long-chain 3-hydroxyacyl-CoA dehydrogenase: hadhaa.
- 2-Methylbut-2-enoyl-CoA <=> (S)-2-Methylbutanoyl-CoA. (S)-2-Methylbutanoyl-CoA + Acceptor <=> 2-Methylbut-2-enoyl-CoA + Reduced acceptor (R03172, EC 1.3.8.1, 1.3.8.5, 1.3.8.7). Catalysed by butyryl-CoA dehydrogenase: acads; acyl-CoA dehydrogenase: acadm; short-chain 2-methylacyl-CoA dehydrogenase: acadsb.
- 2-Aminoethylphosphonate <=> CMP-2-aminoethylphosphonate. CTP + 2-Aminoethylphosphonate <=> Diphosphate + CMP-2-aminoethylphosphonate (R04247, EC 2.7.7.14). Catalysed by ethanolamine-phosphate cytidylyltransferase: pcyt2.
- CMP-2-aminoethylphosphonate <=> Diacylglyceryl-2-aminoethylphosphonate. CMP-2-aminoethylphosphonate + 1,2-Diacyl-sn-glycerol <=> CMP + Diacylglyceryl-2-aminoethylphosphonate (R04920, EC 2.7.8.1). Catalysed by ethanolaminephosphotransferase: selenoi; choline/ethanolamine phosphotransferase: 122563337.
- trans-3-Hydroxy-L-proline <=> 1-Pyrroline-2-carboxylate. trans-3-Hydroxy-L-proline <=> 1-Pyrroline-2-carboxylate + H2O (R04374, EC 4.2.1.77). Catalysed by trans-L-3-hydroxyproline dehydratase: l3hypdh (122553655).
- O-1-Alk-1-enyl-2-acyl-sn-glycero-3-phosphoethanolamine <=> 1-Alkyl-2-acylglycerophosphoethanolamine. 1-Alkyl-2-acylglycerophosphoethanolamine + 2 Ferrocytochrome b5 + Oxygen + 2 H+ <=> O-1-Alk-1-enyl-2-acyl-sn-glycero-3-phosphoethanolamine + 2 Ferricytochrome b5 + 2 H2O (R04571, EC 1.14.19.77). Catalysed by plasmanylethanolamine desaturase: peds1a (122558404), 122560066.
- O-1-Alk-1-enyl-2-acyl-sn-glycero-3-phosphoethanolamine <=> 1-Alkenyl-2-acylglycerol. O-1-Alk-1-enyl-2-acyl-sn-glycero-3-phosphoethanolamine + CMP <=> 1-Alkenyl-2-acylglycerol + CDP-ethanolamine (R07384, EC 2.7.8.1). Catalysed by ethanolaminephosphotransferase: selenoi; choline/ethanolamine phosphotransferase: 122563337.
- O-1-Alk-1-enyl-2-acyl-sn-glycero-3-phosphoethanolamine <=> 2-Acyl-1-(1-alkenyl)-sn-glycero-3-phosphate. O-1-Alk-1-enyl-2-acyl-sn-glycero-3-phosphoethanolamine + H2O <=> 2-Acyl-1-(1-alkenyl)-sn-glycero-3-phosphate + Ethanolamine (R07385, EC 3.1.4.4). Catalysed by phospholipase D1/2: 122544415, 122556122; phospholipase D3/4: pld3, pld7, 122553572.
- Phosphatidylinositol-3,4,5-trisphosphate <=> 1-Phosphatidyl-D-myo-inositol 4,5-bisphosphate. Phosphatidylinositol-3,4,5-trisphosphate + H2O <=> 1-Phosphatidyl-D-myo-inositol 4,5-bisphosphate + Orthophosphate (R04513, EC 3.1.3.67). Catalysed by phosphatidylinositol-3,4,5-trisphosphate 3-phosphatase and dual-specificity protein phosphatase PTEN: ptenb.
- Phosphatidylinositol-3,4,5-trisphosphate <=> 1-Phosphatidyl-D-myo-inositol 4,5-bisphosphate. ATP + 1-Phosphatidyl-D-myo-inositol 4,5-bisphosphate <=> ADP + Phosphatidylinositol-3,4,5-trisphosphate (R04545, EC 2.7.1.153). Catalysed by phosphatidylinositol-4,5-bisphosphate 3-kinase catalytic subunit alpha/beta/delta: pik3cd (122540433), 122544358, pik3cb (122555841); phosphatidylinositol-4,5-bisphosphate 3-kinase catalytic subunit gamma: 122547519, pik3cg (122561981).
- D-Galactosyl-N-acetyl-D-galactosaminyl-(N-acetylneuraminyl)-D-galactosyl-D-glucosylceramide <=> N-Acetyl-D-galactosaminyl-(N-acetylneuraminyl)-D-galactosyl-D-glucosylceramide. D-Galactosyl-N-acetyl-D-galactosaminyl-(N-acetylneuraminyl)-D-galactosyl-D-glucosylceramide + H2O <=> N-Acetyl-D-galactosaminyl-(N-acetylneuraminyl)-D-galactosyl-D-glucosylceramide + D-Galactose (R04633, EC 3.2.1.23). Catalysed by beta-galactosidase: glb1.
- N-Acetyl-D-galactosaminyl-(N-acetylneuraminyl)-D-galactosyl-D-glucosylceramide <=> GM3. N-Acetyl-D-galactosaminyl-(N-acetylneuraminyl)-D-galactosyl-D-glucosylceramide + H2O <=> GM3 + N-Acetyl-D-galactosamine (R04586, EC 3.2.1.52). Catalysed by hexosaminidase: hexb.
- GM3 <=> Lactosylceramide. Lactosylceramide + N-Acetylneuraminate <=> GM3 + H2O (R03491, EC 3.2.1.18). Catalysed by sialidase-1: neu1; sialidase-2/3/4: 122551182, neu4, 122564484.
- 17alpha,21-Dihydroxy-5beta-pregnane-3,11,20-trione <=> Cortisone. 17alpha,21-Dihydroxy-5beta-pregnane-3,11,20-trione + NADP+ <=> Cortisone + NADPH + H+ (R02893, EC 1.3.1.3). Catalysed by 3-oxo-5-beta-steroid 4-dehydrogenase: 122559455.
- Dihydrocortisol <=> Cortisol. Dihydrocortisol + NADP+ <=> Cortisol + NADPH + H+ (R02841, EC 1.3.1.3). Catalysed by 3-oxo-5-beta-steroid 4-dehydrogenase: 122559455.
- 21-Deoxycortisol <=> 11beta-Hydroxyprogesterone. 21-Deoxycortisol + [Oxidized NADPH---hemoprotein reductase] + H2O <=> 11beta-Hydroxyprogesterone + [Reduced NADPH---hemoprotein reductase] + Oxygen (R04852, EC 1.14.14.19). Catalysed by steroid 17alpha-monooxygenase / 17alpha-hydroxyprogesterone deacetylase: cyp17a1.
- 5-Hydroxyindoleacetaldehyde <=> 5-Hydroxyindoleacetate. 5-Hydroxyindoleacetaldehyde + NAD+ + H2O <=> 5-Hydroxyindoleacetate + H+ + NADH (R04903, EC 1.2.1.3). Catalysed by aldehyde dehydrogenase (NAD+): aldh16a1, 122562400, 122563925, 122563929; aldehyde dehydrogenase family 9 member A1: 122554585; aldehyde dehydrogenase family 7 member A1: aldh7a1.
- 5-Hydroxyindoleacetaldehyde <=> 5-Hydroxyindoleacetate. 5-Hydroxyindoleacetaldehyde + Oxygen + H2O <=> 5-Hydroxyindoleacetate + Hydrogen peroxide (R04904, EC 1.2.3.1). Catalysed by aldehyde oxidase: 122551442.
- 5-Hydroxykynurenamine <=> 4,6-Dihydroxyquinoline. 5-Hydroxykynurenamine + H2O + Oxygen <=> 4,6-Dihydroxyquinoline + Ammonia + Hydrogen peroxide + H2O (R04908, EC 1.4.3.4). Catalysed by monoamine oxidase: maoa, 122557182.
- 5-Hydroxykynurenamine <=> 5-Hydroxykynurenine. 5-Hydroxykynurenamine + CO2 <=> 5-Hydroxykynurenine (R04909, EC 4.1.1.28). Catalysed by aromatic-L-amino-acid/L-tryptophan decarboxylase: ddc.
- Se-Methyl-L-selenocysteine <=> Methaneselenol. Se-Methyl-L-selenocysteine + H2O <=> Pyruvate + Ammonia + Methaneselenol (R09366, EC 4.4.1.1, 4.4.1.13). Catalysed by kynurenine---oxoglutarate transaminase / cysteine-S-conjugate beta-lyase / glutamine---phenylpyruvate transaminase: 122554159, 122564913; cystathionine gamma-lyase: 122554398, cth.
- L-Selenocystathionine <=> Selenohomocysteine. L-Selenocystathionine + H2O <=> Selenohomocysteine + Ammonia + Pyruvate (R04941, EC 4.4.1.13). Catalysed by kynurenine---oxoglutarate transaminase / cysteine-S-conjugate beta-lyase / glutamine---phenylpyruvate transaminase: 122554159, 122564913.
- Selenohomocysteine <=> L-Selenomethionine. Selenohomocysteine + 5-Methyltetrahydropteroyltri-L-glutamate <=> L-Selenomethionine + Tetrahydropteroyltri-L-glutamate (R09365, EC 2.1.1.13). Catalysed by 5-methyltetrahydrofolate--homocysteine methyltransferase: mtr.
- L-Selenomethionine <=> Methaneselenol. L-Selenomethionine + H2O <=> Methaneselenol + Ammonia + 2-Oxobutanoate (R04770, EC 4.4.1.1). Catalysed by cystathionine gamma-lyase: 122554398, cth.
- L-Selenomethionine <=> Selenomethionyl-tRNA(Met). ATP + L-Selenomethionine + tRNA(Met) <=> AMP + Diphosphate + Selenomethionyl-tRNA(Met) (R04773, EC 6.1.1.10). Catalysed by methionyl-tRNA synthetase: mars2 (122557226).
- D-Urobilinogen <=> Bilirubin beta-diglucuronide. Bilirubin beta-diglucuronide + 2 H2O + 3 Reduced acceptor <=> D-Urobilinogen + 2 D-Glucuronate + 3 Acceptor (R04979, EC 3.2.1.31). Catalysed by beta-glucuronidase: gusb.
- GA1 <=> GA2. GA1 + H2O <=> GA2 + D-Galactose (R05112, EC 3.2.1.23). Catalysed by beta-galactosidase: glb1.
- GA2 <=> Lactosylceramide. GA2 + H2O <=> Lactosylceramide + N-Acetyl-D-galactosamine (R03492, EC 3.2.1.52). Catalysed by hexosaminidase: hexb.
- trans-3-Chloroacrylic acid <=> trans-3-Chloroallyl aldehyde. trans-3-Chloroallyl aldehyde + H2O <=> trans-3-Chloroacrylic acid + 2 H+ (R05237, EC 1.2.1.3). Catalysed by aldehyde dehydrogenase (NAD+): aldh16a1, 122562400, 122563925, 122563929.
- trans-3-Chloroallyl aldehyde <=> trans-3-Chloro-2-propene-1-ol. trans-3-Chloro-2-propene-1-ol + NAD+ <=> trans-3-Chloroallyl aldehyde + NADH + H+ (R05233, EC 1.1.1.1). Catalysed by S-(hydroxymethyl)glutathione dehydrogenase / alcohol dehydrogenase: 122539510.
- cis-3-Chloroacrylic acid <=> cis-3-Chloroallyl aldehyde. cis-3-Chloroallyl aldehyde + H2O <=> cis-3-Chloroacrylic acid + 2 H+ (R05238, EC 1.2.1.3). Catalysed by aldehyde dehydrogenase (NAD+): aldh16a1, 122562400, 122563925, 122563929.
- cis-3-Chloroallyl aldehyde <=> cis-3-Chloro-2-propene-1-ol. cis-3-Chloro-2-propene-1-ol + NAD+ <=> cis-3-Chloroallyl aldehyde + NADH + H+ (R05234, EC 1.1.1.1). Catalysed by S-(hydroxymethyl)glutathione dehydrogenase / alcohol dehydrogenase: 122539510.
- Chloroacetic acid <=> Chloroacetaldehyde. Chloroacetaldehyde + NAD+ + H2O <=> Chloroacetic acid + NADH + H+ (R05286, EC 1.2.1.3). Catalysed by aldehyde dehydrogenase (NAD+): aldh16a1, 122562400, 122563925, 122563929.
- Reduced riboflavin <=> Riboflavin. Reduced riboflavin + NADP+ <=> Riboflavin + NADPH + H+ (R05707, EC 1.5.1.30). Catalysed by biliverdin reductase / flavin reductase: blvrb.
- 1-Phosphatidyl-1D-myo-inositol 3,5-bisphosphate <=> 1-Phosphatidyl-1D-myo-inositol 3-phosphate. ATP + 1-Phosphatidyl-1D-myo-inositol 3-phosphate <=> ADP + 1-Phosphatidyl-1D-myo-inositol 3,5-bisphosphate (R05802, EC 2.7.1.150). Catalysed by 1-phosphatidylinositol-3-phosphate 5-kinase: pikfyve (122551325).
- GT1aalpha <=> GD1a. CMP-N-acetylneuraminate + GD1a <=> CMP + GT1aalpha (R05945). Catalysed by N-acetylgalactosaminide alpha-2,6-sialyltransferase (sialyltransferase 7F): st6galnac6 (122564942).
- GQ1balpha <=> GT1b. CMP-N-acetylneuraminate + GT1b <=> CMP + GQ1balpha (R05951). Catalysed by N-acetylgalactosaminide alpha-2,6-sialyltransferase (sialyltransferase 7F): st6galnac6.
- GD1a <=> GM1b. CMP-N-acetylneuraminate + GM1b <=> CMP + GD1a (R05959, EC 2.4.3.7). Catalysed by N-acetylgalactosaminide alpha-2,6-sialyltransferase (sialyltransferase 7C): st6galnac3; N-acetylgalactosaminide alpha-2,6-sialyltransferase (sialyltransferase 7E): st6galnac5a (122554132); N-acetylgalactosaminide alpha-2,6-sialyltransferase (sialyltransferase 7F): st6galnac6.
- Forssman antigen <=> Globoside. H2O + Forssman antigen <=> N-Acetyl-D-galactosamine + Globoside (R05966, EC 3.2.1.49). Catalysed by alpha-N-acetylgalactosaminidase: naga (122542330), 122560453.
- Globo-H <=> Galactosylgloboside. GDP-L-fucose + Galactosylgloboside <=> GDP + Globo-H (R05968, EC 2.4.1.69). Catalysed by galactoside 2-L-fucosyltransferase 1/2: 122539633, 122561471.
- Sialyl-3-paragloboside <=> IV3NeuAc,III3Fuc-nLc4Cer. GDP-L-fucose + Sialyl-3-paragloboside <=> GDP + IV3NeuAc,III3Fuc-nLc4Cer (R06075, EC 2.4.1.-). Catalysed by galactoside alpha-1,3-fucosyltransferase 4: 122551134; galactoside alpha-1,3-fucosyltransferase 7: fut7 (122564749).
- L-Allothreonine <=> Glycine. L-Allothreonine <=> Glycine + Acetaldehyde (R06171, EC 4.1.2.48). Catalysed by threonine aldolase: tha1.
- Gal-TypeIIA glycolipid <=> Type IIIH glycolipid. GDP-L-fucose + Gal-TypeIIA glycolipid <=> GDP + Type IIIH glycolipid (R06031, EC 2.4.1.69). Catalysed by galactoside 2-L-fucosyltransferase 1/2: 122539633, 122561471.
- 20-HETE <=> Arachidonate. Arachidonate + [Reduced NADPH---hemoprotein reductase] + Oxygen <=> 20-HETE + [Oxidized NADPH---hemoprotein reductase] + H2O (R07041, EC 1.14.14.80). Catalysed by long-chain fatty acid omega-monooxygenase: 122556582.
- 11H-14,15-EETA <=> 15(S)-HPETE. 15(S)-HPETE <=> 11H-14,15-EETA (R07043, EC 1.14.14.1). Catalysed by cytochrome P450 family 2 subfamily C: 122542870.

Name of this pathway: Metabolic pathways - Chiloscyllium plagiosum (whitespotted bambooshark)
KEGG pathway cpla01100
